Skeletal Muscle ['T1(81398)'] (ACabbia/tissueModels-distance): Phenylalanine metabolism
Organism: an organism or community that the file does not name
5 reactions and 11 genes.
The model file names no subsystems; reactions are grouped by the subsystem or pathway that their identifiers have in BiGG, VMH, KEGG or MetaCyc, so a group may be only a fragment of its pathway.

1. Phenylacetyl-CoA:L-glutamine alpha-N-phenylacetyltransferase, EC 2.3.1.14
   L-glutamine + phenylacetyl-CoA(4-) → coenzyme A(4-) + N(2)-phenylacetyl-L-glutaminate  (cytoplasm)

2. phenylalanine transaminase (m), EC 2.6.1.1, 2.6.1.5, 2.6.1.57
   2-oxoglutarate(2-) + L-phenylalanine ⇌ L-glutamate(1-) + keto-phenylpyruvate  (mitochondrion)
   Genes: HGNC:11573 or HGNC:4433

3. L-Phenylalanine carboxy-lyase, EC 4.1.1.28, 4.1.1.53
   H+ + L-phenylalanine → CO2 + 2-phenylethanaminium  (cytoplasm)
   Genes: HGNC:2719

4. Phenethylamine oxidase, EC 1.4.3.21, 1.4.3.22, 1.4.3.4
   H2O + dioxygen + 2-phenylethanaminium → hydrogen peroxide + ammonium + phenylacetaldehyde  (cytoplasm)
   Genes: HGNC:6834 or HGNC:80 or HGNC:6833 or HGNC:549 or HGNC:549

5. Phenylacetaldehyde:NAD+ oxidoreductase Phenylalanine metabolism / Styrene degradation EC:1.2.1.5 EC:1.2.1.39
   H2O + NAD(1-) + phenylacetaldehyde → 2 H+ + NADH(2-) + phenylacetate  (cytoplasm)
   Genes: HGNC:405 or HGNC:409 or HGNC:410 or HGNC:411

Genes: HGNC:6834, HGNC:80, HGNC:6833, HGNC:549, HGNC:11573, HGNC:4433, HGNC:2719, HGNC:405, HGNC:409, HGNC:410, HGNC:411